Pathway: Biosynthesis of cofactors - Citrobacter amalonaticus FDAARGOS_165 (part 2 of 2)
KEGG pathway caf01240
Organism: Citrobacter amalonaticus FDAARGOS_165 (Prokaryotes > Bacteria > Enterobacteria > Citrobacter)
The steps and any description are KEGG's general ones. This genome's genes are matched to them by orthology.
Only part of this genome's gene assignments is listed here.

De novo pyrimidine biosynthesis, glutamine (+ PRPP) => UMP (module M00051, complete in this genome):
3. N-Carbamoyl-L-aspartate => (S)-Dihydroorotate. (S)-Dihydroorotate + H2O <=> N-Carbamoyl-L-aspartate (R01993, EC 3.5.2.3). Catalysed by dihydroorotase: AL524_06180, AL524_17045.
4. (S)-Dihydroorotate => Orotate. (S)-Dihydroorotate + Quinone <=> Orotate + Hydroquinone (R01868, EC 1.3.5.2). Catalysed by dihydroorotate dehydrogenase: AL524_17905.
5. Orotate + 5-Phospho-alpha-D-ribose 1-diphosphate => Orotidine 5'-phosphate. Orotidine 5'-phosphate + Diphosphate <=> Orotate + 5-Phospho-alpha-D-ribose 1-diphosphate (R01870, EC 2.4.2.10). Catalysed by orotate phosphoribosyltransferase: AL524_02435.
6. Orotidine 5'-phosphate => UMP. Orotidine 5'-phosphate <=> UMP + CO2 (R00965, EC 4.1.1.23). Catalysed by orotidine-5'-phosphate decarboxylase: AL524_14250.

Pyrimidine ribonucleotide biosynthesis, UMP => UDP/UTP,CDP/CTP (module M00052, complete in this genome):
1. UMP <=> UDP. ATP + UMP <=> ADP + UDP (R00158, EC 2.7.4.22). Catalysed by uridylate kinase: AL524_21610.
2. UDP <=> UTP. ATP + UDP <=> ADP + UTP (R00156, EC 2.7.4.6). Catalysed by nucleoside-diphosphate kinase: AL524_09545.
3. UTP => CTP. ATP + UTP + Ammonia <=> ADP + Orthophosphate + CTP (R00571, EC 6.3.4.2). Catalysed by CTP synthase: pyrG (AL524_07890). Alternatively: ATP + UTP + L-Glutamine + H2O <=> ADP + Orthophosphate + CTP + L-Glutamate (R00573, EC 6.3.4.2). Catalysed by CTP synthase: pyrG.
4. CTP <=> CDP. ATP + CDP <=> ADP + CTP (R00570, EC 2.7.4.6). Catalysed by nucleoside-diphosphate kinase: AL524_09545.

NAD biosynthesis, aspartate => quinolinate => NAD (module M00115, complete in this genome):
1. L-Aspartate => Iminoaspartate. L-Aspartate + Oxygen <=> Iminoaspartate + Hydrogen peroxide (R00481, EC 1.4.3.16). Catalysed by L-aspartate oxidase: AL524_08925.
2. Iminoaspartate => Quinolinate. Quinolinate + 2 H2O + Orthophosphate <=> Iminoaspartate + Glycerone phosphate (R04292, EC 2.5.1.72). Catalysed by quinolinate synthase: AL524_18865.
3. Quinolinate => Nicotinate D-ribonucleotide. Nicotinate D-ribonucleotide + Diphosphate + CO2 <=> Quinolinate + 5-Phospho-alpha-D-ribose 1-diphosphate (R03348, EC 2.4.2.19). Catalysed by nicotinate-nucleotide pyrophosphorylase (carboxylating): AL524_21925.
4. Nicotinate D-ribonucleotide => Deamino-NAD+. ATP + Nicotinate D-ribonucleotide <=> Diphosphate + Deamino-NAD+ (R03005, EC 2.7.7.18). Catalysed by nicotinate-nucleotide adenylyltransferase: AL524_19440.
5. Deamino-NAD+ => NAD+. ATP + Deamino-NAD+ + Ammonia <=> AMP + Diphosphate + NAD+ (R00189, EC 6.3.1.5). Catalysed by NAD+ synthase: nadE (AL524_16365).

Pantothenate biosynthesis, valine/L-aspartate => pantothenate (module M00119, complete in this genome):
1. L-Valine <=> 3-Methyl-2-oxobutanoic acid. L-Valine + 2-Oxoglutarate <=> 3-Methyl-2-oxobutanoic acid + L-Glutamate (R01214, EC 2.6.1.42). Catalysed by branched-chain amino acid aminotransferase: AL524_03305.
2. 3-Methyl-2-oxobutanoic acid => 2-Dehydropantoate. 5,10-Methylenetetrahydrofolate + 3-Methyl-2-oxobutanoic acid + H2O <=> Tetrahydrofolate + 2-Dehydropantoate (R01226, EC 2.1.2.11). Catalysed by 3-methyl-2-oxobutanoate hydroxymethyltransferase: panB (AL524_21750).
3. 2-Dehydropantoate => (R)-Pantoate. (R)-Pantoate + NADP+ <=> 2-Dehydropantoate + NADPH + H+ (R02472, EC 1.1.1.169). Catalysed by 2-dehydropantoate 2-reductase: AL524_20780.
4. New starting compound: L-Aspartate => beta-Alanine. L-Aspartate <=> beta-Alanine + CO2 (R00489, EC 4.1.1.11). Catalysed by aspartate 1-decarboxylase: panD (AL524_21760).
5. (R)-Pantoate + beta-Alanine => Pantothenate. ATP + (R)-Pantoate + beta-Alanine <=> AMP + Diphosphate + Pantothenate (R02473, EC 6.3.2.1). Catalysed by pantoate--beta-alanine ligase: AL524_21755.

Coenzyme A biosynthesis, pantothenate => CoA (module M00120, complete in this genome):
1. Pantothenate => D-4'-Phosphopantothenate. ATP + Pantothenate <=> ADP + D-4'-Phosphopantothenate (R03018, EC 2.7.1.33). Catalysed by type I pantothenate kinase: AL524_04650.
2. D-4'-Phosphopantothenate => (R)-4'-Phosphopantothenoyl-L-cysteine. CTP + D-4'-Phosphopantothenate + L-Cysteine <=> CMP + Diphosphate + (R)-4'-Phosphopantothenoyl-L-cysteine (R04231, EC 6.3.2.5). Catalysed by phosphopantothenoylcysteine decarboxylase / phosphopantothenate---cysteine ligase: coaBC (AL524_02420).
3. (R)-4'-Phosphopantothenoyl-L-cysteine => Pantetheine 4'-phosphate. (R)-4'-Phosphopantothenoyl-L-cysteine <=> Pantetheine 4'-phosphate + CO2 (R03269, EC 4.1.1.36). Catalysed by phosphopantothenoylcysteine decarboxylase / phosphopantothenate---cysteine ligase: coaBC.
4. Pantetheine 4'-phosphate => Dephospho-CoA. ATP + Pantetheine 4'-phosphate <=> Diphosphate + Dephospho-CoA (R03035, EC 2.7.7.3). Catalysed by pantetheine-phosphate adenylyltransferase: AL524_02395.
5. Dephospho-CoA => CoA. ATP + Dephospho-CoA <=> ADP + CoA (R00130, EC 2.7.1.24). Catalysed by dephospho-CoA kinase: AL524_21950.

Biotin biosynthesis, pimeloyl-ACP/CoA => biotin (module M00123, complete in this genome):
1. Pimeloyl-[acyl-carrier protein] => 8-Amino-7-oxononanoate. Pimeloyl-[acyl-carrier protein] + L-Alanine <=> 8-Amino-7-oxononanoate + Acyl-carrier protein + CO2 (R10124, EC 2.3.1.47). Catalysed by 8-amino-7-oxononanoate synthase: AL524_17395, bioF (AL524_18710).
2. New starting compound: Pimeloyl-CoA => 8-Amino-7-oxononanoate. Pimeloyl-CoA + L-Alanine <=> 8-Amino-7-oxononanoate + CoA + CO2 (R03210, EC 2.3.1.47). Catalysed by 8-amino-7-oxononanoate synthase: AL524_17395, bioF.
3. 8-Amino-7-oxononanoate => 7,8-Diaminononanoate. S-Adenosyl-L-methionine + 8-Amino-7-oxononanoate <=> S-Adenosyl-4-methylthio-2-oxobutanoate + 7,8-Diaminononanoate (R03231, EC 2.6.1.62). Catalysed by adenosylmethionine---8-amino-7-oxononanoate aminotransferase: AL524_18720.
4. 7,8-Diaminononanoate => Dethiobiotin. ATP + 7,8-Diaminononanoate + CO2 <=> ADP + Orthophosphate + Dethiobiotin (R03182, EC 6.3.3.3). Catalysed by dethiobiotin synthetase: AL524_15580, AL524_18700.
5. Dethiobiotin => Biotin. Dethiobiotin + Sulfur donor + 2 S-Adenosyl-L-methionine + 2 e- + 2 H+ <=> Biotin + 2 L-Methionine + 2 5'-Deoxyadenosine (R01078, EC 2.8.1.6). Catalysed by biotin synthase: AL524_18715.

Molybdenum cofactor biosynthesis, GTP => molybdenum cofactor (module M00880, complete in this genome):
1. GTP => (8S)-3',8-Cyclo-7,8-dihydroguanosine 5'-triphosphate. GTP + S-Adenosyl-L-methionine + Reduced acceptor <=> (8S)-3',8-Cyclo-7,8-dihydroguanosine 5'-triphosphate + 5'-Deoxyadenosine + L-Methionine + Acceptor (R09394, EC 4.1.99.22). Catalysed by GTP 3',8-cyclase: AL524_18685.
2. (8S)-3',8-Cyclo-7,8-dihydroguanosine 5'-triphosphate => Precursor Z. (8S)-3',8-Cyclo-7,8-dihydroguanosine 5'-triphosphate + H2O <=> Precursor Z + Diphosphate (R11372, EC 4.6.1.17). Catalysed by cyclic pyranopterin monophosphate synthase: moaC (AL524_18675).
3. Precursor Z => Molybdopterin. Precursor Z + 2 Thiocarboxy-[sulfur-carrier protein] <=> Molybdopterin + 2 Sulfur-carrier protein (R09395, EC 2.8.1.12). Catalysed by molybdopterin synthase catalytic subunit: AL524_18665.
4. Molybdopterin => Adenylated molybdopterin. ATP + Molybdopterin <=> Diphosphate + Adenylated molybdopterin (R09726, EC 2.7.7.75). Catalysed by molybdopterin adenylyltransferase: moaB (AL524_18680); molybdopterin adenylyltransferase: AL524_22470.
5. Adenylated molybdopterin => Molybdoenzyme molybdenum cofactor. Adenylated molybdopterin + Molybdate <=> Molybdoenzyme molybdenum cofactor + AMP + H2O (R09735, EC 2.10.1.1). Catalysed by molybdopterin molybdotransferase: AL524_18450.

Adenine ribonucleotide biosynthesis, IMP => ADP,ATP (module M00049, complete in this genome):
1. IMP => N6-(1,2-Dicarboxyethyl)-AMP. GTP + IMP + L-Aspartate <=> GDP + Orthophosphate + N6-(1,2-Dicarboxyethyl)-AMP (R01135, EC 6.3.4.4). Catalysed by adenylosuccinate synthase: purA (AL524_05905).
2. N6-(1,2-Dicarboxyethyl)-AMP => AMP. N6-(1,2-Dicarboxyethyl)-AMP <=> Fumarate + AMP (R01083, EC 4.3.2.2). Catalysed by adenylosuccinate lyase: AL524_16670.
3. AMP => ADP. ATP + AMP <=> 2 ADP (R00127, EC 2.7.4.3). Catalysed by adenylate kinase: AL524_20515.
4. ADP => ATP. ATP + NDP <=> ADP + Nucleoside triphosphate (R00331, EC 2.7.4.6). Catalysed by nucleoside-diphosphate kinase: AL524_09545.

Lipoic acid biosynthesis, plants and bacteria, octanoyl-ACP => dihydrolipoyl-E2/H (module M00881, complete in this genome):
1. Octanoyl-[acp] => [Lipoyl-carrier protein E2]-N6-octanoyl-L-lysine. Octanoyl-[acp] + Lipoyl-carrier protein E2 <=> [Lipoyl-carrier protein E2]-N6-octanoyl-L-lysine + Acyl-carrier protein (R12427, EC 2.3.1.181). Catalysed by lipoyl(octanoyl) transferase: AL524_19495.
2. [Lipoyl-carrier protein E2]-N6-octanoyl-L-lysine => Enzyme N6-(dihydrolipoyl)lysine. [Lipoyl-carrier protein E2]-N6-octanoyl-L-lysine + [Fe-S] cluster scaffold protein carrying a [4Fe-4S]2+ cluster + 2 S-Adenosyl-L-methionine + 2 Reduced [2Fe-2S] ferredoxin + 8 H+ <=> Enzyme N6-(dihydrolipoyl)lysine + [Fe-S] cluster scaffold protein + 2 Hydrogen sulfide + 4 Fe2+ + 2 L-Methionine + 2 5'-Deoxyadenosine + 2 Oxidized [2Fe-2S] ferredoxin (R12423, EC 2.8.1.8). Catalysed by lipoyl synthase: lipA (AL524_19505).
3. From the substrate of step 1: Octanoyl-[acp] => [Glycine cleavage system H]-N6-octanoyl-L-lysine. Octanoyl-[acp] + Glycine cleavage system H <=> [Glycine cleavage system H]-N6-octanoyl-L-lysine + Acyl-carrier protein (R12428, EC 2.3.1.181). Catalysed by lipoyl(octanoyl) transferase: AL524_19495.
4. [Glycine cleavage system H]-N6-octanoyl-L-lysine => Dihydrolipoylprotein. [Glycine cleavage system H]-N6-octanoyl-L-lysine + [Fe-S] cluster scaffold protein carrying a [4Fe-4S]2+ cluster + 2 S-Adenosyl-L-methionine + 2 Reduced [2Fe-2S] ferredoxin + 8 H+ <=> Dihydrolipoylprotein + [Fe-S] cluster scaffold protein + 2 Hydrogen sulfide + 4 Fe2+ + 2 L-Methionine + 2 5'-Deoxyadenosine + 2 Oxidized [2Fe-2S] ferredoxin (R12424, EC 2.8.1.8). Catalysed by lipoyl synthase: lipA.

Glutathione biosynthesis, glutamate => glutathione (module M00118, complete in this genome):
1. L-Glutamate => gamma-L-Glutamyl-L-cysteine. ATP + L-Glutamate + L-Cysteine <=> ADP + Orthophosphate + gamma-L-Glutamyl-L-cysteine (R00894, EC 6.3.2.2). Catalysed by glutamate---cysteine ligase: gshA (AL524_08440).
2. gamma-L-Glutamyl-L-cysteine => Glutathione. ATP + gamma-L-Glutamyl-L-cysteine + Glycine <=> ADP + Orthophosphate + Glutathione (R00497, EC 6.3.2.3). Catalysed by glutathione synthase: AL524_22705.

Cobalamin biosynthesis, anaerobic, uroporphyrinogen III => sirohydrochlorin => cobyrinate a,c-diamide (module M00924, partly present):
1. Uroporphyrinogen III => Precorrin 2. Reaction R03194 (cobA, AL524_03495), as in step 6 of module M00846.
2. Precorrin 2 => Sirohydrochlorin. Reaction R03947 (cobA), as in step 7 of module M00846.
3. Sirohydrochlorin => Cobalt-sirohydrochlorin. Sirohydrochlorin + Cobalt ion <=> Cobalt-sirohydrochlorin + 2 H+ (R05807, EC 4.99.1.3). Catalysed by sirohydrochlorin cobaltochelatase: AL524_24890.
4. Cobalt-sirohydrochlorin => Cobalt-factor III. Cobalt-sirohydrochlorin + S-Adenosyl-L-methionine <=> Cobalt-factor III + S-Adenosyl-L-homocysteine (R05808, EC 2.1.1.151). Catalysed by precorrin-2/cobalt-factor-2 C20-methyltransferase: AL524_12355.
5. Cobalt-factor III => Cobalt-precorrin 4. S-Adenosyl-L-methionine + Cobalt-factor III + Reduced acceptor <=> S-Adenosyl-L-homocysteine + Cobalt-precorrin 4 + Acceptor (R11580, EC 2.1.1.272). Catalysed by precorrin-3B C17-methyltransferase / cobalt-factor III methyltransferase: cobJ (AL524_12335).
6. Cobalt-precorrin 4 => Cobalt-precorrin 5A. Cobalt-precorrin 4 + S-Adenosyl-L-methionine <=> Cobalt-precorrin 5A + S-Adenosyl-L-homocysteine (R05810, EC 2.1.1.271). Catalysed by precorrin-4/cobalt-precorrin-4 C11-methyltransferase: cbiF (AL524_12325).
7. Cobalt-precorrin 5A => Cobalt-precorrin 5B. Cobalt-precorrin 5A + H2O <=> Cobalt-precorrin 5B + Acetaldehyde (R07772, EC 3.7.1.12). Catalysed by cobalt-precorrin 5A hydrolase: cbiG (AL524_12330).
8. Cobalt-precorrin 5B => Cobalt-precorrin 6. Cobalt-precorrin 5B + S-Adenosyl-L-methionine <=> Cobalt-precorrin 6 + S-Adenosyl-L-homocysteine (R07773, EC 2.1.1.195). Catalysed by cobalt-precorrin-5B (C1)-methyltransferase: cbiD (AL524_12310).
9. Cobalt-precorrin 6 => Cobalt-dihydro-precorrin 6. Cobalt-precorrin 6 + NADH + H+ <=> Cobalt-dihydro-precorrin 6 + NAD+ (R05812, EC 1.3.1.106). Catalysed by precorrin-6A/cobalt-precorrin-6A reductase: AL524_12340.
10. Cobalt-dihydro-precorrin 6 => Cobalt-precorrin 7. Cobalt-dihydro-precorrin 6 + S-Adenosyl-L-methionine <=> Cobalt-precorrin 7 + S-Adenosyl-L-homocysteine + CO2 (R07774, EC 2.1.1.196). Catalysed by cobalt-precorrin-6B (C15)-methyltransferase: AL524_12320.
11. Cobalt-precorrin 7 => Cobalt-precorrin 8. Cobalt-precorrin 7 + S-Adenosyl-L-methionine <=> Cobalt-precorrin 8 + S-Adenosyl-L-homocysteine (R07775, EC 2.1.1.289). Catalysed by cobalt-precorrin-7 (C5)-methyltransferase: AL524_12315.
12. Cobalt-precorrin 8 <=> Cobyrinate (R05814, EC 5.4.99.60). Catalysed by precorrin-8X/cobalt-precorrin-8 methylmutase: AL524_12305.
13. Cobyrinate => Cob(II)yrinate a,c diamide. Cobyrinate + 2 L-Glutamine + 2 ATP + 2 H2O <=> Cob(II)yrinate a,c diamide + 2 L-Glutamate + 2 ADP + 2 Orthophosphate (R05815, EC 6.3.5.11). Catalysed by cobyrinic acid a,c-diamide synthase: AL524_12295.

Ubiquinone biosynthesis, O2-independent, prokaryotes, chorismate (+ polyprenyl-PP) => ubiquinol (module M00989, partly present):
1. Chorismate <=> 4-Hydroxybenzoate. Reaction R01302 (AL524_05070), as in step 1 of module M00117.
2. 4-Hydroxybenzoate + all-trans-Polyprenyl diphosphate => 4-Hydroxy-3-polyprenylbenzoate. Reaction R05000 (ubiA), as in step 2 of module M00117.
3. 4-Hydroxy-3-polyprenylbenzoate => 2-Polyprenylphenol. Reaction R04985 (AL524_03665, AL524_08075, AL524_10560), as in step 3 of module M00117.
4. 2-Polyprenylphenol => 2-Polyprenyl-6-hydroxyphenol. 2-Polyprenylphenol + Prephenate + Acceptor <=> 2-Polyprenyl-6-hydroxyphenol + Phenylpyruvate + CO2 + Reduced acceptor (R13439, EC 1.97.1.15). Catalysed by 2-(all-trans-polyprenyl)phenol 6-hydroxylase (prephenate) UbiU: AL524_23800; 2-(all-trans-polyprenyl)phenol 6-hydroxylase (prephenate) UbiV: AL524_23805.
5. 2-Polyprenyl-6-hydroxyphenol => 2-Polyprenyl-6-methoxyphenol. Reaction R08769 (AL524_10925), as in step 5 of module M00117.
6. 2-Polyprenyl-6-methoxyphenol => 2-Methoxy-6-all-trans-polyprenyl-1,4-benzoquinol. 2-Polyprenyl-6-methoxyphenol + Prephenate + Acceptor <=> 2-Methoxy-6-all-trans-polyprenyl-1,4-benzoquinol + Phenylpyruvate + CO2 + Reduced acceptor (R13440, EC 1.97.1.15). Catalysed by 2-(all-trans-polyprenyl)phenol 6-hydroxylase (prephenate) UbiU: AL524_23800; 2-(all-trans-polyprenyl)phenol 6-hydroxylase (prephenate) UbiV: AL524_23805.
7. 2-Methoxy-6-all-trans-polyprenyl-1,4-benzoquinol => 5-Methoxy-2-methyl-3-(all-trans-polyprenyl)benzene-1,4-diol. Reaction R09737 (AL524_03625), as in step 7 of module M00117.
8. 5-Methoxy-2-methyl-3-(all-trans-polyprenyl)benzene-1,4-diol => 3-Demethylubiquinol. 5-Methoxy-2-methyl-3-(all-trans-polyprenyl)benzene-1,4-diol + Prephenate + Acceptor <=> 3-Demethylubiquinol + Phenylpyruvate + CO2 + Reduced acceptor (R13441, EC 1.97.1.15). Catalysed by 2-(all-trans-polyprenyl)phenol 6-hydroxylase (prephenate) UbiU: AL524_23800; 2-(all-trans-polyprenyl)phenol 6-hydroxylase (prephenate) UbiV: AL524_23805.
9. 3-Demethylubiquinol => Ubiquinol. Reaction R12657 (AL524_10925), as in step 9 of module M00117.

Cobalamin biosynthesis, aerobic, uroporphyrinogen III => precorrin 2 => cobyrinate a,c-diamide (module M00925, partly present):
1. Uroporphyrinogen III => Precorrin 2. Reaction R03194 (cobA, AL524_03495), as in step 6 of module M00846.
2. Precorrin 2 => Precorrin 3A. S-Adenosyl-L-methionine + Precorrin 2 <=> S-Adenosyl-L-homocysteine + Precorrin 3A + H+ (R03948, EC 2.1.1.130). Catalysed by precorrin-2/cobalt-factor-2 C20-methyltransferase: AL524_12355.
3. Precorrin 3A => Precorrin 3B. Reaction R05217.
4. Precorrin 3B => Precorrin 4. S-Adenosyl-L-methionine + Precorrin 3B <=> S-Adenosyl-L-homocysteine + Precorrin 4 (R05180, EC 2.1.1.131). Catalysed by precorrin-3B C17-methyltransferase / cobalt-factor III methyltransferase: cobJ.
5. Precorrin 4 => Precorrin 5. S-Adenosyl-L-methionine + Precorrin 4 <=> S-Adenosyl-L-homocysteine + Precorrin 5 (R05181, EC 2.1.1.133). Catalysed by precorrin-4/cobalt-precorrin-4 C11-methyltransferase: cbiF.
6. Precorrin 5 => Precorrin 6X. Reaction R05219.
7. Precorrin 6X => Precorrin 6Y. Precorrin 6Y + NADP+ <=> Precorrin 6X + NADPH + H+ (R05150, EC 1.3.1.54). Catalysed by precorrin-6A/cobalt-precorrin-6A reductase: AL524_12340.
8. Precorrin 6Y => Precorrin 8X. Reaction R05149.
9. Precorrin 8X <=> Hydrogenobyrinate (R05177, EC 5.4.99.61). Catalysed by precorrin-8X/cobalt-precorrin-8 methylmutase: AL524_12305.
10. Hydrogenobyrinate => Hydrogenobyrinate a,c diamide. Hydrogenobyrinate + 2 L-Glutamine + 2 ATP + 2 H2O <=> Hydrogenobyrinate a,c diamide + 2 Orthophosphate + 2 L-Glutamate + 2 ADP (R05224, EC 6.3.5.9). Catalysed by cobyrinic acid a,c-diamide synthase: AL524_12295.
11. Hydrogenobyrinate a,c diamide => Cob(II)yrinate a,c diamide. Reaction R05227.

C1-unit interconversion, prokaryotes (module M00140, partly present):
1. Tetrahydrofolate => 5,10-Methylenetetrahydrofolate. 5,10-Methylenetetrahydrofolate + Glycine + H2O <=> Tetrahydrofolate + L-Serine (R00945, EC 2.1.2.1). Catalysed by glycine hydroxymethyltransferase: AL524_09390.
2. 5,10-Methylenetetrahydrofolate <=> 5,10-Methenyltetrahydrofolate. 5,10-Methylenetetrahydrofolate + NADP+ <=> 5,10-Methenyltetrahydrofolate + NADPH (R01220, EC 1.5.1.5). Catalysed by methylenetetrahydrofolate dehydrogenase (NADP+) / methenyltetrahydrofolate cyclohydrolase: AL524_20330.
3. 5,10-Methenyltetrahydrofolate <=> 10-Formyltetrahydrofolate. 5,10-Methenyltetrahydrofolate + H2O <=> 10-Formyltetrahydrofolate + H+ (R01655, EC 3.5.4.9). Catalysed by methylenetetrahydrofolate dehydrogenase (NADP+) / methenyltetrahydrofolate cyclohydrolase: AL524_20330.
4. 10-Formyltetrahydrofolate => Tetrahydrofolate. Reaction R00943.

Further reactions:
Coproporphyrin III => Fe-coproporphyrin III. Fe-coproporphyrin III + 2 H+ <=> Coproporphyrin III + Fe2+ (R11329, EC 4.99.1.9). Catalysed by protoporphyrin/coproporphyrin ferrochelatase: AL524_20510.
D-Fructose 6-phosphate => D-Mannose 6-phosphate. D-Mannose 6-phosphate <=> D-Fructose 6-phosphate (R00772, EC 5.3.1.8). Catalysed by mannose-6-phosphate isomerase: AL524_15685.
D-Glucose 1-phosphate => UDP-glucose. UTP + D-Glucose 1-phosphate <=> Diphosphate + UDP-glucose (R00289, EC 2.7.7.9). Catalysed by UTP--glucose-1-phosphate uridylyltransferase: AL524_11715, galU (AL524_14030).
UDP-glucose => UDP-glucuronate. UDP-glucose + H2O + 2 NAD+ <=> UDP-glucuronate + 2 NADH + 2 H+ (R00286, EC 1.1.1.22). Catalysed by UDPglucose 6-dehydrogenase: AL524_11775.
Thiamin monophosphate => Thiamine. Thiamin monophosphate + H2O <=> Thiamine + Orthophosphate (R02135, EC 3.1.3.1). Catalysed by alkaline phosphatase: AL524_21060.
8-Amino-7-(carboxyamino)nonanoate => Dethiobiotin. 8-Amino-7-(carboxyamino)nonanoate + ATP <=> Dethiobiotin + ADP + Orthophosphate (R12934, EC 6.3.3.3). Catalysed by dethiobiotin synthetase: AL524_15580, AL524_18700.
Chorismate => 4-Amino-4-deoxychorismate. Chorismate + L-Glutamine <=> 4-Amino-4-deoxychorismate + L-Glutamate (R01716, EC 2.6.1.85). Catalysed by para-aminobenzoate synthetase component II: AL524_01005; para-aminobenzoate synthetase component I: pabB (AL524_13535).
4-Amino-4-deoxychorismate => 4-Aminobenzoate. 4-Amino-4-deoxychorismate <=> 4-Aminobenzoate + Pyruvate (R05553, EC 4.1.3.38). Catalysed by 4-amino-4-deoxychorismate lyase: AL524_16870.
Phylloquinone => Phylloquinol. Phylloquinone + NADH + H+ <=> Phylloquinol + NAD+ (R03816, EC 1.6.5.2). Catalysed by NAD(P)H dehydrogenase (quinone): AL524_17235; NAD(P)H dehydrogenase (quinone): AL524_06010.
Heme => Heme O. Heme + H2O + trans,trans-Farnesyl diphosphate <=> Heme O + Diphosphate (R07411, EC 2.5.1.141). Catalysed by heme o synthase: AL524_20765.
GTP => 7,8-Dihydroneopterin 3'-triphosphate. GTP + H2O <=> 7,8-Dihydroneopterin 3'-triphosphate + Formate (R00424, EC 3.5.4.16). Catalysed by GTP cyclohydrolase IA: AL524_11305.
7,8-Dihydroneopterin 3'-triphosphate => 6-Pyruvoyltetrahydropterin. 7,8-Dihydroneopterin 3'-triphosphate <=> 6-Pyruvoyltetrahydropterin + Triphosphate (R04286, EC 4.2.3.12). Catalysed by 6-pyruvoyltetrahydropterin/6-carboxytetrahydropterin synthase: queD (AL524_07985).
4-Methyl-5-(2-phosphooxyethyl)thiazole + 4-Amino-5-hydroxymethyl-2-methylpyrimidine diphosphate => Thiamin monophosphate. 4-Amino-5-hydroxymethyl-2-methylpyrimidine diphosphate + 4-Methyl-5-(2-phosphooxyethyl)thiazole <=> Diphosphate + Thiamin monophosphate (R03223, EC 2.5.1.3). Catalysed by thiamine-phosphate pyrophosphorylase: AL524_04755.
Menaquinone => Menaquinol. Menaquinone + H+ + NADH <=> Menaquinol + NAD+ (R02964, EC 1.6.5.2). Catalysed by NAD(P)H dehydrogenase (quinone): AL524_17235; NAD(P)H dehydrogenase (quinone): AL524_06010.
NAD+ => NADP+. ATP + NAD+ <=> ADP + NADP+ (R00104, EC 2.7.1.23). Catalysed by NAD+ kinase: AL524_08725.
6-Hydroxymethyl-7,8-dihydropterin diphosphate => N-[(7,8-Dihydropterin-6-yl)methyl]-4-(beta-D-ribofuranosyl)aniline 5'-phosphate. 6-Hydroxymethyl-7,8-dihydropterin diphosphate + 4-(beta-D-Ribofuranosyl)aniline 5'-phosphate <=> N-[(7,8-Dihydropterin-6-yl)methyl]-4-(beta-D-ribofuranosyl)aniline 5'-phosphate + Diphosphate (R10339, EC 2.5.1.105). Catalysed by 7,8-dihydropterin-6-yl-methyl-4-(beta-D-ribofuranosyl)aminobenzene 5'-phosphate synthase: AL524_13615.
Dihydrofolate <=> Folate. Dihydrofolate + NAD+ <=> Folate + NADH + H+ (R02235, EC 1.5.1.3). Catalysed by dihydrofolate reductase: AL524_22205.
Folate => Tetrahydrofolate. Tetrahydrofolate + 2 NAD+ <=> Folate + 2 NADH + 2 H+ (R00937, EC 1.5.1.3). Catalysed by dihydrofolate reductase: AL524_22205.
Tetrahydrofolate <=> THF-L-glutamate. ATP + Tetrahydrofolate + L-Glutamate <=> ADP + Orthophosphate + THF-L-glutamate (R00942, EC 6.3.2.17). Catalysed by dihydrofolate synthase / folylpolyglutamate synthase: AL524_10540.
Folate => Tetrahydrofolate. Tetrahydrofolate + 2 NADP+ <=> Folate + 2 NADPH + 2 H+ (R00940, EC 1.5.1.3). Catalysed by dihydrofolate reductase: AL524_22205.
Dihydrofolate <=> Folate. Dihydrofolate + NADP+ <=> Folate + NADPH + H+ (R02236, EC 1.5.1.3). Catalysed by dihydrofolate reductase: AL524_22205.
4-Amino-5-hydroxymethyl-2-methylpyrimidine => 4-Amino-2-methyl-5-(phosphooxymethyl)pyrimidine. ATP + 4-Amino-5-hydroxymethyl-2-methylpyrimidine <=> ADP + 4-Amino-2-methyl-5-(phosphooxymethyl)pyrimidine (R03471, EC 2.7.1.49). Catalysed by hydroxymethylpyrimidine/phosphomethylpyrimidine kinase: thiD.
5-(2-Hydroxyethyl)-4-methylthiazole => 4-Methyl-5-(2-phosphooxyethyl)thiazole. ATP + 5-(2-Hydroxyethyl)-4-methylthiazole <=> ADP + 4-Methyl-5-(2-phosphooxyethyl)thiazole (R04448, EC 2.7.1.50). Catalysed by hydroxyethylthiazole kinase: AL524_11500.
Enzyme N6-(dihydrolipoyl)lysine <=> Enzyme N6-(lipoyl)lysine. Enzyme N6-(dihydrolipoyl)lysine + NAD+ <=> Enzyme N6-(lipoyl)lysine + NADH + H+ (R07618, EC 1.8.1.4). Catalysed by dihydrolipoyl dehydrogenase: lpdA (AL524_21880).
Pyridoxal <=> Pyridoxal phosphate. ATP + Pyridoxal <=> ADP + Pyridoxal phosphate (R00174, EC 2.7.1.35). Catalysed by pyridoxine kinase: pdxK (AL524_09960), AL524_15780.
L-Methionine => S-Adenosyl-L-methionine. Orthophosphate + Diphosphate + S-Adenosyl-L-methionine <=> ATP + L-Methionine + H2O (R00177, EC 2.5.1.6). Catalysed by S-adenosylmethionine synthetase: metK (AL524_22680).
Nicotinamide => Nicotinate. Nicotinamide + H2O <=> Nicotinate + Ammonia (R01268, EC 3.5.1.19). Catalysed by nicotinamidase/pyrazinamidase: AL524_16490.
Nicotinate => Nicotinate D-ribonucleotide. Nicotinate D-ribonucleotide + Diphosphate + ADP + Orthophosphate <=> Nicotinate + 5-Phospho-alpha-D-ribose 1-diphosphate + ATP + H2O + H+ (R01724, EC 6.3.4.21). Catalysed by nicotinate phosphoribosyltransferase: pncB (AL524_17940).
Cob(I)alamin => Cobamide coenzyme. ATP + Cob(I)alamin <=> Triphosphate + Cobamide coenzyme (R01492, EC 2.5.1.154, 2.5.1.17). Catalysed by ethanolamine utilization cobalamin adenosyltransferase: AL524_09815; cob(I)alamin adenosyltransferase: cobO.
Pyridoxine <=> Pyridoxine phosphate. ATP + Pyridoxine <=> ADP + Pyridoxine phosphate (R01909, EC 2.7.1.35). Catalysed by pyridoxine kinase: pdxK, AL524_15780.
L-Cysteine => [Enzyme]-S-sulfanylcysteine. [Enzyme]-cysteine + L-Cysteine <=> [Enzyme]-S-sulfanylcysteine + L-Alanine (R07460, EC 2.8.1.7). Catalysed by cysteine desulfurase: AL524_09485.
Octanoic acid => [Lipoyl-carrier protein E2]-N6-octanoyl-L-lysine. ATP + Octanoic acid + Lipoyl-carrier protein E2 <=> [Lipoyl-carrier protein E2]-N6-octanoyl-L-lysine + AMP + Diphosphate (R12429, EC 6.3.1.20). Catalysed by lipoate---protein ligase: lplA (AL524_06925).
7,8-Dihydrobiopterin => Tetrahydrobiopterin. Tetrahydrobiopterin + NADP+ <=> 7,8-Dihydrobiopterin + NADPH + H+ (R11765, EC 1.5.1.3). Catalysed by dihydrofolate reductase: AL524_22205.
THF-polyglutamate <=> THF-polyglutamate. ATP + THF-polyglutamate(n) + L-Glutamate <=> ADP + Orthophosphate + THF-polyglutamate(n+1) (R04241, EC 6.3.2.17). Catalysed by dihydrofolate synthase / folylpolyglutamate synthase: AL524_10540.

Modules complete in this genome:
Riboflavin biosynthesis, plants and bacteria, GTP => riboflavin/FMN/FAD (M00125)
Tetrahydrofolate biosynthesis, GTP => THF (M00126)
Thiamine biosynthesis, prokaryotes, AIR (+ DXP/tyrosine) => TMP/TPP (M00127)
Adenine ribonucleotide biosynthesis, IMP => ADP,ATP (M00049)
De novo pyrimidine biosynthesis, glutamine (+ PRPP) => UMP (M00051)
Pyrimidine ribonucleotide biosynthesis, UMP => UDP/UTP,CDP/CTP (M00052)
NAD biosynthesis, aspartate => quinolinate => NAD (M00115)
Menaquinone biosynthesis, chorismate (+ polyprenyl-PP) => menaquinol (M00116)
Ubiquinone biosynthesis, prokaryotes, chorismate (+ polyprenyl-PP) => ubiquinol (M00117)
Glutathione biosynthesis, glutamate => glutathione (M00118)
Pantothenate biosynthesis, valine/L-aspartate => pantothenate (M00119)
Coenzyme A biosynthesis, pantothenate => CoA (M00120)
Heme biosynthesis, plants and bacteria, glutamate => heme (M00121)
Cobalamin biosynthesis, cobyrinate a,c-diamide => cobalamin (M00122)
Biotin biosynthesis, pimeloyl-ACP/CoA => biotin (M00123)
Pyridoxal phosphate biosynthesis, erythrose-4P => pyridoxal-P (M00124)
Pimeloyl-ACP biosynthesis, BioC-BioH pathway, malonyl-ACP => pimeloyl-ACP (M00572)
Siroheme biosynthesis, glutamyl-tRNA => siroheme (M00846)
Lipoic acid biosynthesis, plants and bacteria, octanoyl-ACP => dihydrolipoyl-E2/H (M00881)
Molybdenum cofactor biosynthesis, GTP => molybdenum cofactor (M00880)
